One subsystem of bsubtilis (hollowjellyfish0405/GEM-Analysis-gapseq-AlphaGEM-Zebrafish), a genome-scale metabolic model of an organism or community that the file does not name: 35 reactions and 5 genes.

- NAD + Ethanol ⇌ H+ + NADH + Acetaldehyde in the cytosol. Ethanol:NAD+ oxidoreductase (EC 1.1.1.1), encoded by sp_C0SPA5_C0SPA5 or sp_P71017_P71017.
- NAD + Glycerol ⇌ H+ + NADH + D-Glyceraldehyde in the cytosol. Glycerol:NAD+ oxidoreductase (EC 1.1.1.21, 1.1.1.139), encoded by sp_C0SPA5_C0SPA5 or sp_O32210_O32210 or sp_O34678_O34678 or sp_P71017_P71017.
- NAD + Retinol ⇌ H+ + NADH + Retinal in the cytosol. Retinol:NAD+ oxidoreductase (EC 1.1.1.1), encoded by sp_C0SPA5_C0SPA5 or sp_P71017_P71017.
- H2O + O2 + Tryptamine → H2O2 + NH3 + Indoleacetaldehyde in the cytosol. Tryptamine:oxygen oxidoreductase(deaminating)(flavin-containing) (EC 1.4.3.21, 1.4.3.4, 1.4.3.9), encoded by sp_O34363_O34363.
- H+ + NADH + Propanal ⇌ NAD + Optal in the cytosol. Propane-1,3-diol:NAD+ 1-oxidoreductase (EC 1.1.1.202), encoded by sp_C0SPA5_C0SPA5 or sp_P71017_P71017.
- H2O + O2 + Tyramine → H2O2 + NH3 + 4-Hydroxyphenylacetaldehyde in the cytosol. Tyramine:oxygen oxidoreductase(deaminating)(flavin-containing) (EC 1.4.3.21, 1.4.3.4, 1.4.3.9), encoded by sp_O34363_O34363.
- NAD + Tyrosol ⇌ H+ + NADH + 4-Hydroxyphenylacetaldehyde in the cytosol. 4-Hydroxyphenylethanol:NAD+ oxidoreductase (EC 1.1.1.1), encoded by sp_C0SPA5_C0SPA5 or sp_P71017_P71017.
- H2O + O2 + Aminoacetone → H2O2 + NH3 + 2-Oxopropanal in the cytosol. Aminoacetone:oxygen oxidoreductase(deaminating)(flavin-containing) (EC 1.4.3.21, 1.4.3.4, 1.4.3.9), encoded by sp_O34363_O34363.
- H2O + O2 + Arterenol → H2O2 + NH3 + 3,4-Dihydroxymandelaldehyde in the cytosol. 4-[(1R)-2-Amino-1-hydroxyethyl]-1,2-benzenediol:oxygen oxidoreductase(deaminating)(flavin-containing) (EC 1.4.3.21, 1.4.3.4, 1.4.3.9), encoded by sp_O34363_O34363.
- NAD + 3,4-Dihydroxyphenylethyleneglycol ⇌ H+ + NADH + 3,4-Dihydroxymandelaldehyde in the cytosol. 3,4-Dihydroxyphenylethyleneglycol:NAD+ oxidoreductase (EC 1.1.1.1), encoded by sp_C0SPA5_C0SPA5 or sp_P71017_P71017.
- NAD + 2-phenylethanol ⇌ H+ + NADH + alpha-Tolualdehyde in the cytosol. Phenylethylalcohol:NAD+ oxidoreductase (EC 1.1.1.1), encoded by sp_C0SPA5_C0SPA5 or sp_P71017_P71017.
- H2O + O2 + Phenethylamine → H2O2 + NH3 + alpha-Tolualdehyde in the cytosol. Phenethylamine:oxygen oxidoreductase (deaminating) (EC 1.4.3.21, 1.4.3.4, 1.4.3.9), encoded by sp_O34363_O34363.
- H2O + O2 + Serotonin → H2O2 + NH3 + 5-Hydroxyindoleacetaldehyde in the cytosol. 5-Hydroxytryptamine:oxygen oxidoreductase(deaminating)(flavin-containing) (EC 1.4.3.21, 1.4.3.4, 1.4.3.9), encoded by sp_O34363_O34363.
- H2O + O2 + L-Adrenaline → H2O2 + Methanamine + 3,4-Dihydroxymandelaldehyde in the cytosol. 4-[(1R)-1-Hydroxy-2-(methylamino)ethyl]-1,2-benzenediol:oxygen oxidoreductase(deaminating)(flavin-containing) (EC 1.4.3.21, 1.4.3.4, 1.4.3.9), encoded by sp_O34363_O34363.
- H2O + O2 + N-Acetylputrescine → H2O2 + NH3 + N4-Acetylaminobutanal in the cytosol. N-Acetylputrescine:oxygen oxidoreductase(deaminating)(flavin-containing) (EC 1.4.3.21, 1.4.3.4, 1.4.3.9), encoded by sp_O34363_O34363.
- H2O + O2 + Dopamine → H2O2 + NH3 + Protocatechuatealdehyde in the cytosol. 4-(2-Aminoethyl)-1,2-benzenediol:oxygen oxidoreductase(deaminating)(flavin-containing) (EC 1.4.3.21, 1.4.3.4, 1.4.3.9), encoded by sp_O34363_O34363.
- H2O + O2 + 3-Methylhistamine → H2O2 + NH3 + Methylimidazoleacetaldehyde in the cytosol. N-Methylhistamine:oxygen oxidoreductase (deaminating) (copper-containing) (EC 1.4.3.21, 1.4.3.4, 1.4.3.9), encoded by sp_O34363_O34363.
- NAD + 5beta-Cholestane-3alpha,7alpha,26-triol ⇌ H+ + NADH + 3alpha,7alpha-Dihydroxy-5beta-cholestan-26-al in the cytosol. rxn03282 (EC 1.1.1.1), encoded by sp_C0SPA5_C0SPA5 or sp_P71017_P71017.
- H2O + O2 + 3-Methoxytyramine → H2O2 + NH3 + 3-Methoxy-4-hydroxyphenylacetaldehyde in the cytosol. 3-Methoxytyramine:oxygen oxidoreductase (deaminating) (copper-containing) (EC 1.4.3.21, 1.4.3.4, 1.4.3.9), encoded by sp_O34363_O34363.
- H2O + O2 + L-Normetanephrine → H2O2 + NH3 + 3-Methoxy-4-hydroxyphenylglycolaldehyde in the cytosol. L-Normetanephrine:oxygen oxidoreductase (deaminating) (copper-containing) (EC 1.4.3.21, 1.4.3.4, 1.4.3.9), encoded by sp_O34363_O34363.
- H2O + O2 + L-Metanephrine → H2O2 + Methanamine + 3-Methoxy-4-hydroxyphenylglycolaldehyde in the cytosol. L-Metanephrine:oxygen oxidoreductase (deaminating) (flavin-containing) (EC 1.4.3.21, 1.4.3.4, 1.4.3.9), encoded by sp_O34363_O34363.
- O2 + 3-Hydroxykynurenamine → H2O2 + NH3 + Quinoline-4,8-diol in the cytosol. 3-Hydroxykynurenamine:oxygen oxidoreductase(deaminating)(flavin-containing) (EC 1.4.3.21, 1.4.3.4, 1.4.3.9), encoded by sp_O34363_O34363.
- O2 + 5-Hydroxykynurenamine → H2O2 + NH3 + Quinoline-4,6-diol in the cytosol. 5-Hydroxykynurenamine:oxygen oxidoreductase(deaminating)(flavin-containing) (EC 1.4.3.21, 1.4.3.4, 1.4.3.9), encoded by sp_O34363_O34363.
- NAD + Isoamyl alcohol ⇌ H+ + NADH + 3-Methylbutanal in the cytosol. 3-Methylbutanol:NAD(P) oxidoreductase (EC 1.1.1.1), encoded by sp_C0SPA5_C0SPA5 or sp_P71017_P71017.
- NAD + 1-Naphthalenemethanol ⇌ H+ + NADH + 1-Naphthaldehyde in the cytosol. 1-hydroxymethylnaphthalene:NAD+ oxidoreductase (EC 1.1.1.1), encoded by sp_C0SPA5_C0SPA5 or sp_P71017_P71017.
- NAD + (2-Naphthyl)methanol ⇌ H+ + NADH + 2-Naphthaldehyde in the cytosol. (2-naphthyl)methanol:NAD+ oxidoreductase (EC 1.1.1.1), encoded by sp_C0SPA5_C0SPA5 or sp_P71017_P71017.
- H+ + NADH + Chloral hydrate → H2O + NAD + Trichloroethanol in the cytosol. Trichloroethanol:NAD+ oxidoreductase (EC 1.1.1.1), encoded by sp_C0SPA5_C0SPA5 or sp_P71017_P71017.
- H+ + NADH + Aldophosphamide ⇌ NAD + Alcophosphamide in the cytosol. alcophosphamide:NAD+ oxidoreductase (EC 1.1.1.1), encoded by sp_C0SPA5_C0SPA5 or sp_P71017_P71017.
- NAD + 2-Phenyl-1,3-propanediol monocarbamate ⇌ H+ + NADH + 3-Carbamoyl-2-phenylpropionaldehyde in the cytosol. 2-phenyl-1,3-propanediol monocarbamate:NAD+ oxidoreductase (EC 1.1.1.1), encoded by sp_C0SPA5_C0SPA5 or sp_P71017_P71017.
- NAD + 4-Hydroxy-5-phenyltetrahydro-1,3-oxazin-2-one ⇌ H+ + NADH + 5-Phenyl-1,3-oxazinane-2,4-dione in the cytosol. 4-hydroxy-5-phenyltetrahydro-1,3-oxazin-2-one:NAD+ oxidoreductase (EC 1.1.1.1), encoded by sp_C0SPA5_C0SPA5 or sp_P71017_P71017.
- H2O + O2 + Didemethylcitalopram → H2O2 + NH3 + Citalopram aldehyde in the cytosol. didemethylcitalopram:oxygen oxidoreductase(deaminating)(flavin-containing) (EC 1.4.3.21, 1.4.3.4, 1.4.3.9), encoded by sp_O34363_O34363.
- H2O + O2 + Citalopram → H2O2 + Citalopram aldehyde + (CH3)2NH in the cytosol. Citalopram:oxygen oxidoreductase(deaminating)(flavin-containing) (EC 1.4.3.21, 1.4.3.4, 1.4.3.9), encoded by sp_O34363_O34363.
- H2O + O2 + Demethylcitalopram → H2O2 + Methanamine + Citalopram aldehyde in the cytosol. Demethylcitalopram:oxygen oxidoreductase(deaminating)(flavin-containing) (EC 1.4.3.21, 1.4.3.4, 1.4.3.9), encoded by sp_O34363_O34363.
- NAD + trans-3-Chloro-2-propene-1-ol ⇌ H+ + NADH + 3-Chloroallyl aldehyde in the cytosol. trans-3-Chloro-2-propene-1-ol:NAD+ oxidoreductase (EC 1.1.1.1), encoded by sp_C0SPA5_C0SPA5 or sp_P71017_P71017.
- NAD + cis-3-Chloro-2-propene-1-ol ⇌ H+ + NADH + cis-3-Chloroallyl aldehyde in the cytosol. cis-3-Chloro-2-propene-1-ol:NAD+ oxidoreductase (EC 1.1.1.1), encoded by sp_C0SPA5_C0SPA5 or sp_P71017_P71017.

Genes: sp_C0SPA5_C0SPA5, sp_P71017_P71017, sp_O32210_O32210, sp_O34678_O34678, sp_O34363_O34363

Subsystem: phenylethanol biosynthesis